Pyruvate metabolism in Escherichia coli str. K-12 substr. MG1655
Subsystem of EciJR904TKs_sbml2_fluxbounds-fixed-v1 (JBEI/limitfluxtocore), a genome-scale metabolic model of Escherichia coli str. K-12 substr. MG1655. It holds 8 reactions and 22 genes.
The model file names no subsystems; reactions are grouped by the subsystem or pathway that their identifiers have in BiGG, VMH, KEGG or MetaCyc, so a group may be only a fragment of its pathway.

- CoA + Acetaldehyde + NAD+ => Acetyl CoA + H + Nicotinamide adenine dinucleotide reduced in the cytosol. acetaldehyde dehydrogenase acetylating, encoded by mhpF [b0351].
- Acetyl CoA + 2 H + 2 Nicotinamide adenine dinucleotide reduced <=> CoA + Ethanol + 2 NAD+ in the cytosol. Acetaldehyde dehydrogenase, encoded by adhE [b1241].
- Acetyl CoA + Phosphate <=> Acetyl phosphate + CoA in the cytosol. phosphotransacetylase (EC 2.3.1.8), encoded by pta [b2297] or eutD [b2458].
- ATP + Acetate <=> Acetyl phosphate + ADP in the cytosol. acetate kinase (EC 2.7.2.1, 2.7.2.15), encoded by ackA [b2296] or purT [b1849] or tdcD [b3115].
- Acetate + CoA + ATP => Acetyl CoA + AMP + Diphosphate in the cytosol. acetyl CoA synthetase (EC 6.2.1.1), encoded by acs [b4069]. Closed in the default model.
- Pyruvate + Nicotinamide adenine dinucleotide reduced + H => D Lactate + NAD+ in the cytosol. D lactate dehydrogenase (EC 1.1.1.28), encoded by dld [b2133] or ldhA [b1380].
- CoA + Pyruvate => Formate + Acetyl CoA in the cytosol. pyruvate formate lyase (EC 2.3.1.54), encoded by (pflD [b3951] and pflC [b3952]) or tdcE [b3114] or (pflA [b0902] and pflB [b0903]). Closed in the default model.
- Formate + H => CO2 + H2 in the cytosol. Formate hydrogen lyase, encoded by fdhF [b4079] and (hycG [b2719] and hycF [b2720] and hycE [b2721] and hycD [b2722] and hycC [b2723] and hycB [b2724]).

Genes: mhpF, ackA, purT, tdcD, acs, adhE, fdhF, hycG, hycF, hycE, hycD, hycC, hycB, dld, ldhA, pflD, pflC, tdcE, pflA, pflB, pta, eutD